Pathway: Folate biosynthesis - Helicobacter pylori Gambia94/24
KEGG pathway heg00790
Organism: Helicobacter pylori Gambia94/24 (Prokaryotes > Bacteria > Campylobacterota > Helicobacter)
Projected from a reference pathway through KEGG orthologs, so not all of it need apply to this organism.
Class: Metabolism > Metabolism of cofactors and vitamins

## PreQ1 biosynthesis, GTP => 7-Aminomethyl-7-deazaguanine (module M00988, complete in this genome)
(1) GTP => Formamidopyrimidine nucleoside triphosphate. GTP + H2O <=> Formamidopyrimidine nucleoside triphosphate (R00428, EC 3.5.4.16). Catalysed by GTP cyclohydrolase IA: folE (HPGAM_04790); GTP cyclohydrolase I: HPGAM_04960.
(2) Formamidopyrimidine nucleoside triphosphate => 2,5-Diaminopyrimidine nucleoside triphosphate. Formamidopyrimidine nucleoside triphosphate + H2O <=> 2,5-Diaminopyrimidine nucleoside triphosphate + Formate (R05046, EC 3.5.4.16). Catalysed by GTP cyclohydrolase IA: folE; GTP cyclohydrolase I: HPGAM_04960.
(3) 2,5-Diaminopyrimidine nucleoside triphosphate <=> 2,5-Diamino-6-(5'-triphosphoryl-3',4'-trihydroxy-2'-oxopentyl)-amino-4-oxopyrimidine (R05048, EC 3.5.4.16). Catalysed by GTP cyclohydrolase IA: folE; GTP cyclohydrolase I: HPGAM_04960.
(4) 2,5-Diamino-6-(5'-triphosphoryl-3',4'-trihydroxy-2'-oxopentyl)-amino-4-oxopyrimidine => 7,8-Dihydroneopterin 3'-triphosphate. 7,8-Dihydroneopterin 3'-triphosphate + H2O <=> 2,5-Diamino-6-(5'-triphosphoryl-3',4'-trihydroxy-2'-oxopentyl)-amino-4-oxopyrimidine (R04639, EC 3.5.4.16). Catalysed by GTP cyclohydrolase IA: folE; GTP cyclohydrolase I: HPGAM_04960.
(5) 7,8-Dihydroneopterin 3'-triphosphate => 6-Carboxy-5,6,7,8-tetrahydropterin. 7,8-Dihydroneopterin 3'-triphosphate + H2O <=> 6-Carboxy-5,6,7,8-tetrahydropterin + Acetaldehyde + Triphosphate (R09959, EC 4.1.2.50). Catalysed by 6-pyruvoyltetrahydropterin/6-carboxytetrahydropterin synthase: HPGAM_04810.
(6) 6-Carboxy-5,6,7,8-tetrahydropterin => 7-Carboxy-7-carbaguanine. 6-Carboxy-5,6,7,8-tetrahydropterin <=> 7-Carboxy-7-carbaguanine + Ammonia (R10002, EC 4.3.99.3). Catalysed by 7-carboxy-7-deazaguanine synthase: HPGAM_04815.
(7) 7-Carboxy-7-carbaguanine => 7-Cyano-7-carbaguanine. 2 ATP + Ammonia + 7-Carboxy-7-carbaguanine <=> 2 AMP + 2 Diphosphate + 7-Cyano-7-carbaguanine (R09978, EC 6.3.4.20). Catalysed by 7-cyano-7-deazaguanine synthase: HPGAM_03285.
(8) 7-Cyano-7-carbaguanine => 7-Aminomethyl-7-carbaguanine. 7-Aminomethyl-7-carbaguanine + 2 NADP+ <=> 7-Cyano-7-carbaguanine + 2 NADPH + 2 H+ (R07605, EC 1.7.1.13). Catalysed by 7-cyano-7-deazaguanine reductase: HPGAM_07220.

## Molybdenum cofactor biosynthesis, GTP => molybdenum cofactor (module M00880, complete in this genome)
(1) GTP => (8S)-3',8-Cyclo-7,8-dihydroguanosine 5'-triphosphate. GTP + S-Adenosyl-L-methionine + Reduced acceptor <=> (8S)-3',8-Cyclo-7,8-dihydroguanosine 5'-triphosphate + 5'-Deoxyadenosine + L-Methionine + Acceptor (R09394, EC 4.1.99.22). Catalysed by GTP 3',8-cyclase: moaA (HPGAM_03965).
(2) (8S)-3',8-Cyclo-7,8-dihydroguanosine 5'-triphosphate => Precursor Z. (8S)-3',8-Cyclo-7,8-dihydroguanosine 5'-triphosphate + H2O <=> Precursor Z + Diphosphate (R11372, EC 4.6.1.17). Catalysed by cyclic pyranopterin monophosphate synthase: moaC (HPGAM_04115).
(3) Precursor Z => Molybdopterin. Precursor Z + 2 Thiocarboxy-[sulfur-carrier protein] <=> Molybdopterin + 2 Sulfur-carrier protein (R09395, EC 2.8.1.12). Catalysed by molybdopterin synthase catalytic subunit: HPGAM_04125.
(4) Molybdopterin => Adenylated molybdopterin. ATP + Molybdopterin <=> Diphosphate + Adenylated molybdopterin (R09726, EC 2.7.7.75). Catalysed by molybdopterin adenylyltransferase: mogA (HPGAM_04120).
(5) Adenylated molybdopterin => Molybdoenzyme molybdenum cofactor. Adenylated molybdopterin + Molybdate <=> Molybdoenzyme molybdenum cofactor + AMP + H2O (R09735, EC 2.10.1.1). Catalysed by molybdopterin molybdotransferase: HPGAM_00885.

## Tetrahydrofolate biosynthesis, GTP => THF (module M00126, partly present)
(1) GTP => Formamidopyrimidine nucleoside triphosphate. Reaction R00428 (folE, HPGAM_04960), as in step 1 of module M00988.
(2) Formamidopyrimidine nucleoside triphosphate => 2,5-Diaminopyrimidine nucleoside triphosphate. Reaction R05046 (folE, HPGAM_04960), as in step 2 of module M00988.
(3) 2,5-Diaminopyrimidine nucleoside triphosphate => 2,5-Diamino-6-(5'-triphosphoryl-3',4'-trihydroxy-2'-oxopentyl)-amino-4-oxopyrimidine. Reaction R05048 (folE, HPGAM_04960), as in step 3 of module M00988.
(4) 2,5-Diamino-6-(5'-triphosphoryl-3',4'-trihydroxy-2'-oxopentyl)-amino-4-oxopyrimidine => 7,8-Dihydroneopterin 3'-triphosphate. Reaction R04639 (folE, HPGAM_04960), as in step 4 of module M00988.
(5) 7,8-Dihydroneopterin 3'-triphosphate => Dihydroneopterin phosphate. Reaction R04638. No gene is listed for this step.
(6) Dihydroneopterin phosphate => 7,8-Dihydroneopterin. Reaction R04621. No gene is listed for this step.
(7) 7,8-Dihydroneopterin => 6-(Hydroxymethyl)-7,8-dihydropterin. 7,8-Dihydroneopterin <=> Glycolaldehyde + 6-(Hydroxymethyl)-7,8-dihydropterin (R03504, EC 4.1.2.25). Catalysed by 7,8-dihydroneopterin aldolase/epimerase/oxygenase: HPGAM_07945.
(8) 6-(Hydroxymethyl)-7,8-dihydropterin => 6-Hydroxymethyl-7,8-dihydropterin diphosphate. ATP + 6-(Hydroxymethyl)-7,8-dihydropterin <=> AMP + 6-Hydroxymethyl-7,8-dihydropterin diphosphate (R03503, EC 2.7.6.3). Catalysed by 2-amino-4-hydroxy-6-hydroxymethyldihydropteridine diphosphokinase: HPGAM_02220.
(9) From the product of step 7: 6-(Hydroxymethyl)-7,8-dihydropterin => Dihydropteroate. 6-(Hydroxymethyl)-7,8-dihydropterin + 4-Aminobenzoate <=> Dihydropteroate + H2O (R03066, EC 2.5.1.15). Catalysed by dihydropteroate synthase: HPGAM_06360.
(10) From the product of step 8: 6-Hydroxymethyl-7,8-dihydropterin diphosphate => Dihydropteroate. 6-Hydroxymethyl-7,8-dihydropterin diphosphate + 4-Aminobenzoate <=> Diphosphate + Dihydropteroate (R03067, EC 2.5.1.15). Catalysed by dihydropteroate synthase: HPGAM_06360.
(11) Dihydropteroate => Dihydrofolate. ATP + Dihydropteroate + L-Glutamate <=> ADP + Orthophosphate + Dihydrofolate (R02237, EC 6.3.2.12, 6.3.2.17). Catalysed by dihydrofolate synthase / folylpolyglutamate synthase: HPGAM_08255.
(12) Dihydrofolate <=> Tetrahydrofolate. Reaction R00936 or R00939. No gene is listed for this step.

## Further reactions
- GTP => 2,5-Diamino-6-(5-phospho-D-ribosylamino)pyrimidin-4(3H)-one. GTP + 4 H2O <=> Formate + 2,5-Diamino-6-(5-phospho-D-ribosylamino)pyrimidin-4(3H)-one + 2 Orthophosphate (R00425, EC 3.5.4.25). Catalysed by GTP cyclohydrolase II: ribA (HPGAM_04135); 3,4-dihydroxy 2-butanone 4-phosphate synthase / GTP cyclohydrolase II: HPGAM_04145.
- 7,8-Dihydroneopterin 3'-triphosphate => 6-Pyruvoyltetrahydropterin. 7,8-Dihydroneopterin 3'-triphosphate <=> 6-Pyruvoyltetrahydropterin + Triphosphate (R04286, EC 4.2.3.12). Catalysed by 6-pyruvoyltetrahydropterin/6-carboxytetrahydropterin synthase: HPGAM_04810.
- 7,8-Dihydroneopterin => 7,8-Dihydroxanthopterin. 7,8-Dihydroneopterin + Oxygen <=> 7,8-Dihydroxanthopterin + Formate + Glycolaldehyde (R11037, EC 1.13.11.81). Catalysed by 7,8-dihydroneopterin aldolase/epimerase/oxygenase: HPGAM_07945.
- 7,8-Dihydroneopterin <=> 7,8-Dihydromonapterin (R11073, EC 5.1.99.8). Catalysed by 7,8-dihydroneopterin aldolase/epimerase/oxygenase: HPGAM_07945.
- Tetrahydrofolate <=> THF-L-glutamate. ATP + Tetrahydrofolate + L-Glutamate <=> ADP + Orthophosphate + THF-L-glutamate (R00942, EC 6.3.2.17). Catalysed by dihydrofolate synthase / folylpolyglutamate synthase: HPGAM_08255.
- Molybdoenzyme molybdenum cofactor => Guanylyl molybdenum cofactor. Molybdoenzyme molybdenum cofactor + GTP <=> Guanylyl molybdenum cofactor + Diphosphate (R11581, EC 2.7.7.77). Catalysed by molybdenum cofactor guanylyltransferase: HPGAM_03970.
- Chorismate => 4-Amino-4-deoxychorismate. Chorismate + L-Glutamine <=> 4-Amino-4-deoxychorismate + L-Glutamate (R01716, EC 2.6.1.85). Catalysed by para-aminobenzoate synthetase / 4-amino-4-deoxychorismate lyase: HPGAM_01640.
- 4-Amino-4-deoxychorismate => 4-Aminobenzoate. 4-Amino-4-deoxychorismate <=> 4-Aminobenzoate + Pyruvate (R05553, EC 4.1.3.38). Catalysed by para-aminobenzoate synthetase / 4-amino-4-deoxychorismate lyase: HPGAM_01640.
- THF-polyglutamate <=> THF-polyglutamate. ATP + THF-polyglutamate(n) + L-Glutamate <=> ADP + Orthophosphate + THF-polyglutamate(n+1) (R04241, EC 6.3.2.17). Catalysed by dihydrofolate synthase / folylpolyglutamate synthase: HPGAM_08255.

## Modules complete in this genome
- Molybdenum cofactor biosynthesis, GTP => molybdenum cofactor (M00880)
- PreQ1 biosynthesis, GTP => 7-Aminomethyl-7-deazaguanine (M00988)
